Pathway: Lipoic acid metabolism - Streptomyces sp. S8
KEGG pathway strx00785
Organism: Streptomyces sp. S8 (Prokaryotes > Bacteria > Actinomycetota > Streptomyces)
Projected from a reference pathway through KEGG orthologs, so not all of it need apply to this organism.
Only part of this genome's gene assignments is listed here.
Class: Metabolism > Metabolism of cofactors and vitamins

## Reactions
2-Oxoglutarate + Thiamin diphosphate => 3-Carboxy-1-hydroxypropyl-ThPP. 2-Oxoglutarate + Thiamin diphosphate <=> 3-Carboxy-1-hydroxypropyl-ThPP + CO2 (R00621, EC 1.2.4.2). Catalysed by multifunctional 2-oxoglutarate metabolism enzyme: kgd (A6E92_08990).
3-Carboxy-1-hydroxypropyl-ThPP + Enzyme N6-(lipoyl)lysine <=> [Dihydrolipoyllysine-residue succinyltransferase] S-succinyldihydrolipoyllysine + Thiamin diphosphate (R03316, EC 1.2.4.2). Catalysed by multifunctional 2-oxoglutarate metabolism enzyme: kgd.
[Dihydrolipoyllysine-residue succinyltransferase] S-succinyldihydrolipoyllysine => Succinyl-CoA + Enzyme N6-(dihydrolipoyl)lysine. Succinyl-CoA + Enzyme N6-(dihydrolipoyl)lysine <=> CoA + [Dihydrolipoyllysine-residue succinyltransferase] S-succinyldihydrolipoyllysine (R02570, EC 2.3.1.61). Catalysed by multifunctional 2-oxoglutarate metabolism enzyme: kgd.
